model_lp7 (SystemsBioinformatics/pub-data): Carbon metabolism
Organism: Lactiplantibacillus plantarum WCFS1
51 reactions and 60 genes.

1. R01786 (ATP+alpha-D-Glucose<=>ADP+alpha-D-Glucose6-phosphate) (006912)
   alpha-D-Glucose + ATP ⇌ alpha-D-Glucose 6-phosphate + ADP  (C 00001)
   Genes: lp_1573

2. R02740 (alpha-D-Glucose6-phosphate<=>beta-D-Fructose6-phosphate) (003501)
   alpha-D-Glucose 6-phosphate ⇌ beta-D-Fructose 6-phosphate  (C 00001)
   Genes: lp_2502

3. R01827 (Sedoheptulose7-phosphate+D-Glyceraldehyde3-phosphate<=>D-Erythrose4-phosphate+beta-D-Fructose6-phosphate) (006775)
   Sedoheptulose 7-phosphate + D-Glyceraldehyde 3-phosphate ⇌ D-Erythrose 4-phosphate + beta-D-Fructose 6-phosphate  (C 00001)
   Genes: lp_3539

4. R01830 (beta-D-Fructose6-phosphate+D-Glyceraldehyde3-phosphate<=>D-Erythrose4-phosphate+D-Xylulose5-phosphate) (006765)
   D-Glyceraldehyde 3-phosphate + beta-D-Fructose 6-phosphate ⇌ D-Xylulose 5-phosphate + D-Erythrose 4-phosphate  (C 00001)
   Genes: lp_3538 or lp_1083

5. R01641 (Sedoheptulose7-phosphate+D-Glyceraldehyde3-phosphate<=>D-Ribose5-phosphate+D-Xylulose5-phosphate) (007456)
   Sedoheptulose 7-phosphate + D-Glyceraldehyde 3-phosphate ⇌ D-Ribose 5-phosphate + D-Xylulose 5-phosphate  (C 00001)
   Genes: lp_3538 or lp_1083

6. R01049 (ATP+D-Ribose5-phosphate<=>AMP+5-Phospho-alpha-D-ribose1-diphosphate) (000372)
   D-Ribose 5-phosphate + ATP ⇌ AMP + 5-Phospho-alpha-D-ribose 1-diphosphate  (C 00001)
   Genes: lp_2166 or lp_0471

7. R01056 (D-Ribose5-phosphate<=>D-Ribulose5-phosphate) (000385)
   D-Ribose 5-phosphate ⇌ D-Ribulose 5-phosphate  (C 00001)
   Genes: lp_0354

8. R01528 (6-Phospho-D-gluconate+NADP+<=>D-Ribulose5-phosphate+CO2+NADPH+H+) (002892)
   NADP+ + 6-Phospho-D-gluconate ⇌ D-Ribulose 5-phosphate + CO2 + NADPH + H+  (C 00001)
   Genes: lp_1251

9. R01529 (D-Ribulose5-phosphate<=>D-Xylulose5-phosphate) (002893)
   D-Ribulose 5-phosphate ⇌ D-Xylulose 5-phosphate  (C 00001)
   Genes: lp_1621

10. R01067 (D-Fructose6-phosphate+D-Glyceraldehyde3-phosphate<=>D-Erythrose4-phosphate+D-Xylulose5-phosphate) (000365)
   D-Glyceraldehyde 3-phosphate + D-Fructose 6-phosphate ⇌ D-Xylulose 5-phosphate + D-Erythrose 4-phosphate  (C 00001)
   Genes: lp_3538 or lp_1083

11. R01829 (Sedoheptulose1,7-bisphosphate<=>Glyceronephosphate+D-Erythrose4-phosphate) (006776)
   Sedoheptulose 1,7-bisphosphate ⇌ Glycerone phosphate + D-Erythrose 4-phosphate  (C 00001)
   Genes: lp_0330

12. R01015 (D-Glyceraldehyde3-phosphate<=>Glyceronephosphate) (000812)
   D-Glyceraldehyde 3-phosphate ⇌ Glycerone phosphate  (C 00001)
   Genes: lp_0791

13. R01011 (ATP+Glycerone<=>ADP+Glyceronephosphate) (000859)
   ATP + Glycerone ⇌ Glycerone phosphate + ADP  (C 00001)
   Genes: lp_0166 or lp_0168

14. R01070 (beta-D-Fructose1,6-bisphosphate<=>Glyceronephosphate+D-Glyceraldehyde3-phosphate) (000410)
   beta-D-Fructose 1,6-bisphosphate ⇌ D-Glyceraldehyde 3-phosphate + Glycerone phosphate  (C 00001)
   Genes: lp_0330

15. R01068 (D-Fructose1,6-bisphosphate<=>Glyceronephosphate+D-Glyceraldehyde3-phosphate) (000366)
   D-Fructose 1,6-bisphosphate ⇌ D-Glyceraldehyde 3-phosphate + Glycerone phosphate  (C 00001)
   Genes: lp_0330

16. R05605 (2-Dehydro-3-deoxy-6-phospho-D-gluconate<=>D-Glyceraldehyde3-phosphate+Pyruvate) (010558)
   2-Dehydro-3-deoxy-6-phospho-D-gluconate ⇌ Pyruvate + D-Glyceraldehyde 3-phosphate  (C 00001)
   Genes: lp_0252

17. R01061 (D-Glyceraldehyde3-phosphate+Orthophosphate+NAD+<=>3-Phospho-D-glyceroylphosphate+NADH+H+) (000356)
   NAD+ + D-Glyceraldehyde 3-phosphate + Orthophosphate ⇌ 3-Phospho-D-glyceroyl phosphate + H+ + NADH  (C 00001)
   Genes: lp_0789

18. R01512 (ATP+3-Phospho-D-glycerate<=>ADP+3-Phospho-D-glyceroylphosphate) (002999)
   3-Phospho-D-glycerate + ATP ⇌ 3-Phospho-D-glyceroyl phosphate + ADP  (C 00001)
   Genes: lp_0790

19. R00344 (ATP+Pyruvate+HCO3-<=>ADP+Orthophosphate+Oxaloacetate) (007481)
   Pyruvate + HCO3- + ATP ⇌ Oxaloacetate + ADP + Orthophosphate  (C 00001)
   Genes: lp_2136

20. R00341 (ATP+Oxaloacetate<=>ADP+Phosphoenolpyruvate+CO2) (007523)
   Oxaloacetate + ATP ⇌ Phosphoenolpyruvate + CO2 + ADP  (C 00001)
   Genes: lp_3418

21. R00658 (2-Phospho-D-glycerate<=>Phosphoenolpyruvate+H2O) (005697)
   2-Phospho-D-glycerate ⇌ Phosphoenolpyruvate + H2O  (C 00001)
   Genes: lp_0792 or lp_1920

22. R00199 (ATP+Pyruvate+H2O<=>AMP+Phosphoenolpyruvate+Orthophosphate) (003626)
   Pyruvate + ATP + H2O ⇌ Phosphoenolpyruvate + AMP + Orthophosphate  (C 00001)
   Genes: lp_1912

23. R00342 ((S)-Malate+NAD+<=>Oxaloacetate+NADH+H+) (007524)
   (S)-Malate + NAD+ ⇌ Oxaloacetate + H+ + NADH  (C 00001)
   Genes: lp_3150

24. R00209 (Pyruvate+CoA+NAD+<=>Acetyl-CoA+CO2+NADH+H+) (002869)
   CoA + Pyruvate + NAD+ ⇌ Acetyl-CoA + CO2 + H+ + NADH  (C 00001)
   Genes: lp_2154 and lp_2153

25. R00586 (L-Serine+Acetyl-CoA<=>O-Acetyl-L-serine+CoA) (006289)
   Acetyl-CoA + L-Serine ⇌ O-Acetyl-L-serine + CoA  (C 00001)
   Genes: lp_0254

26. R00897 (O-Acetyl-L-serine+Hydrogensulfide<=>L-Cysteine+Acetate) (009794)
   O-Acetyl-L-serine + Hydrogen sulfide ⇌ L-Cysteine + Acetate  (C 00001)
   Genes: lp_0256

27. R00315 (ATP+Acetate<=>ADP+Acetylphosphate) (007467)
   ATP + Acetate ⇌ Acetyl phosphate + ADP  (C 00001)
   Genes: lp_0210 or lp_0310

28. R00230 (Acetyl-CoA+Orthophosphate<=>CoA+Acetylphosphate) (002934)
   Acetyl-CoA + Orthophosphate ⇌ CoA + Acetyl phosphate  (C 00001)
   Genes: lp_0807

29. R00742 (ATP+Acetyl-CoA+HCO3-<=>ADP+Orthophosphate+Malonyl-CoA) (010936)
   Acetyl-CoA + HCO3- + ATP ⇌ Malonyl-CoA + ADP + Orthophosphate  (C 00001)
   Genes: lp_0589 or lp_0590 or lp_0592 or lp_1680 or lp_1678

30. R00214 ((S)-Malate+NAD+<=>Pyruvate+CO2+NADH+H+) (002949)
   (S)-Malate + NAD+ ⇌ CO2 + Pyruvate + H+ + NADH  (C 00001)
   Genes: lp_1118 or lp_1105

31. R00220 (L-Serine<=>Pyruvate+Ammonia) (002963)
   L-Serine ⇌ Pyruvate + Ammonia  (C 00001)
   Genes: lp_0505 or lp_0506

32. R04779 (ATP+beta-D-Fructose6-phosphate<=>ADP+beta-D-Fructose1,6-bisphosphate) (002413)
   ATP + beta-D-Fructose 6-phosphate ⇌ beta-D-Fructose 1,6-bisphosphate + ADP  (C 00001)
   Genes: lp_1898

33. R01737 (ATP+D-Gluconicacid<=>ADP+6-Phospho-D-gluconate) (006936)
   D-Gluconic acid + ATP ⇌ 6-Phospho-D-gluconate + ADP  (C 00001)
   Genes: lp_1250

34. R02035 (D-Glucono-1,5-lactone6-phosphate+H2O<=>6-Phospho-D-gluconate) (002563)
   D-Glucono-1,5-lactone 6-phosphate + H2O ⇌ 6-Phospho-D-gluconate  (C 00001)
   Genes: lp_2219

35. R01514 (ATP+D-Glycerate<=>ADP+3-Phospho-D-glycerate) (003001)
   D-Glycerate + ATP ⇌ 3-Phospho-D-glycerate + ADP  (C 00001)
   Genes: lp_3266

36. R01513 (3-Phospho-D-glycerate+NAD+<=>3-Phosphonooxypyruvate+NADH+H+) (003000)
   3-Phospho-D-glycerate + NAD+ ⇌ 3-Phosphonooxypyruvate + H+ + NADH  (C 00001)
   Genes: lp_0203

37. R04173 (O-Phospho-L-serine+2-Oxoglutarate<=>3-Phosphonooxypyruvate+L-Glutamate) (006181)
   O-Phospho-L-serine + 2-Oxoglutarate ⇌ 3-Phosphonooxypyruvate + L-Glutamate  (C 00001)
   Genes: lp_0204

38. R00248 (L-Glutamate+NADP++H2O<=>2-Oxoglutarate+Ammonia+NADPH+H+) (003051)
   NADP+ + H2O + L-Glutamate ⇌ 2-Oxoglutarate + NADPH + Ammonia + H+  (C 00001)
   Genes: lp_1169

39. R08549 (2-Oxoglutarate+CoA+NAD+<=>Succinyl-CoA+CO2+NADH+H+) (000589)
   2-Oxoglutarate + CoA + NAD+ ⇌ CO2 + Succinyl-CoA + H+ + NADH  (C 00001)
   Genes: lp_2151

40. R01518 (2-Phospho-D-glycerate<=>3-Phospho-D-glycerate) (002992)
   2-Phospho-D-glycerate ⇌ 3-Phospho-D-glycerate  (C 00001)
   Genes: lp_0597

41. R01334 (2-Phosphoglycolate+H2O<=>Glycolate+Orthophosphate) (004341)
   2-Phosphoglycolate + H2O ⇌ Glycolate + Orthophosphate  (C 00001)
   Genes: lp_3544 or lp_0872 or lp_1985 or lp_1932 or lp_3138

42. R01082 ((S)-Malate<=>Fumarate+H2O) (000400)
   (S)-Malate ⇌ Fumarate + H2O  (C 00001)
   Genes: lp_1112

43. R02164 (Quinone+Succinate<=>Hydroquinone+Fumarate) (001842)
   Quinone + Succinate ⇌ Hydroquinone + Fumarate  (C 00001)
   Genes: lp_1425 or lp_0055

44. R00756 (ATP+D-Fructose6-phosphate<=>ADP+D-Fructose1,6-bisphosphate) (010444)
   ATP + D-Fructose 6-phosphate ⇌ D-Fructose 1,6-bisphosphate + ADP  (C 00001)
   Genes: lp_1898

45. R01541 (ATP+2-Dehydro-3-deoxy-D-gluconate<=>ADP+2-Dehydro-3-deoxy-6-phospho-D-gluconate) (002891)
   2-Dehydro-3-deoxy-D-gluconate + ATP ⇌ 2-Dehydro-3-deoxy-6-phospho-D-gluconate + ADP  (C 00001)
   Genes: lp_0253

46. R02736 (beta-D-Glucose6-phosphate+NADP+<=>D-Glucono-1,5-lactone6-phosphate+NADPH+H+) (003500)
   beta-D-Glucose 6-phosphate + NADP+ ⇌ NADPH + D-Glucono-1,5-lactone 6-phosphate + H+  (C 00001)
   Genes: lp_2681

47. R06982 (Glutathione+Formaldehyde<=>S-(Hydroxymethyl)glutathione) (010084)
   Glutathione + Formaldehyde ⇌ S-(Hydroxymethyl)glutathione  (C 00001)

48. R00943 (Tetrahydrofolate+Formate+ATP<=>ADP+Orthophosphate+10-Formyltetrahydrofolate) (009556)
   Formate + Tetrahydrofolate + ATP ⇌ 10-Formyltetrahydrofolate + ADP + Orthophosphate  (C 00001)
   Genes: lp_1779

49. R01655 (5,10-Methenyltetrahydrofolate+H2O<=>10-Formyltetrahydrofolate+H+) (007431)
   5,10-Methenyltetrahydrofolate + H2O ⇌ 10-Formyltetrahydrofolate + H+  (C 00001)
   Genes: lp_1599

50. R01221 (Glycine+Tetrahydrofolate+NAD+<=>5,10-Methylenetetrahydrofolate+Ammonia+CO2+NADH+H+) (004943)
   NAD+ + Tetrahydrofolate + Glycine ⇌ CO2 + 5,10-Methylenetetrahydrofolate + Ammonia + H+ + NADH  (C 00001)
   Genes: lp_2151

51. R01220 (5,10-Methylenetetrahydrofolate+NADP+<=>5,10-Methenyltetrahydrofolate+NADPH) (004940)
   NADP+ + 5,10-Methylenetetrahydrofolate ⇌ 5,10-Methenyltetrahydrofolate + NADPH  (C 00001)
   Genes: lp_1599

Genes: lp_1573, lp_2219, lp_0791, lp_1250, lp_0166, lp_0168, lp_3266, lp_0203, lp_3544, lp_0872, lp_1985, lp_1932, lp_3138, lp_1112, lp_3539, lp_0330, lp_3538, lp_1083, lp_0792, lp_1920, lp_1169, lp_1599, lp_1898, lp_0210, lp_0310, lp_2136, lp_0204, lp_2154, lp_2153, lp_1251, lp_0253, lp_2502, lp_2681, lp_1621, lp_3418, lp_3150, lp_0252, lp_2151, lp_0789, lp_2166, lp_0471, lp_0354, lp_0256, lp_0254, lp_1779, lp_1425, lp_0055, lp_0807, lp_0589, lp_0590, lp_0592, lp_1680, lp_1678, lp_1118, lp_1105, lp_0505, lp_0506, lp_0790, lp_0597, lp_1912